KBase model GCF_000219605.1: Lysine biosynthesis
Organism: Stutzerimonas stutzeri
8 reactions and 5 genes.
The model file names no subsystems; reactions are grouped by the subsystem or pathway that their identifiers have in BiGG, VMH, KEGG or MetaCyc, so a group may be only a fragment of its pathway.

reaction | equation | compartment | EC | gene rule | PMID
rxn03012 | L-2-Amino-6-oxopimelate -> H2O + H+ + tetrahydrodipicolinate | cytosol | 3.5.99.- | - | -
Succinyl-CoA:2,3,4,5-tetrahydropyridine-2,6-dicarboxylate N-succinyltransferase | CoA + N-Succinyl-L-2-amino-6-oxopimelate -> H2O + Succinyl-CoA + tetrahydrodipicolinate | cytosol | 2.3.1.117 | PSTAB_RS14215 | -
N-Succinyl-LL-2,6-diaminoheptanedioate amidohydrolase | H2O + N-Succinyl-L-2,6-diaminopimelate <-> Succinate + LL-2,6-Diaminopimelate | cytosol | 3.5.1.18 | PSTAB_RS13280 | -
LL-2,6-Diaminoheptanedioate 2-epimerase | LL-2,6-Diaminopimelate <-> meso-2,6-Diaminopimelate | cytosol | 5.1.1.7 | PSTAB_RS02725 | -
UDP-N-acetylmuramoyl-L-alanyl-D-glutamate:(L)-meso-2,6-diaminoheptanedioate gamma-ligase (ADP-forming) | ATP + meso-2,6-Diaminopimelate + UDP-N-acetylmuramoyl-L-alanyl-D-glutamate -> ADP + Phosphate + H+ + UDP-N-acetylmuramoyl-L-alanyl-D-gamma-glutamyl-meso-2-6-diaminopimelate | cytosol | 6.3.2.13 | PSTAB_RS04920 | -
UDP-N-acetylmuramoyl-L-alanyl-D-glutamyl-meso-2,6-diaminoheptanedioate:D-alanyl-D-alanine ligase(ADP-forming) | ATP + Ala-Ala + UDP-N-acetylmuramoyl-L-alanyl-D-gamma-glutamyl-meso-2-6-diaminopimelate -> ADP + Phosphate + H+ + UDP-N-acetylmuramoyl-L-alanyl-D-glutamyl-6-carboxy-L-lysyl-D-alanyl- D-alanine | cytosol | 6.3.2.10, 6.3.2.15 | - | -
meso-2,6-diaminoheptanedioate carboxy-lyase (L-lysine-forming) | H+ + meso-2,6-Diaminopimelate -> CO2 + L-Lysine | cytosol | 4.1.1.20 | PSTAB_RS02730 | -
2,3,4,5-Tetrahydrodipicolinate:NADP+ oxidoreductase | NADPH + H+ + Dihydrodipicolinate -> NADP + tetrahydrodipicolinate | cytosol | 1.3.1.26 | - | -